L-glutamine biosynthesis I in an organism or community that the file does not name
Subsystem of ecoli (jotech/gapseq), a genome-scale metabolic model of an organism or community that the file does not name. It holds 3 reactions and 1 gene.

reaction | equation | compartment | EC | gene rule | PMID
L-Glutamate:ammonia ligase (ADP-forming) | NH3 + ATP + L-Glutamate -> Phosphate + H+ + ADP + L-Glutamine | cytosol | 6.3.1.2 | NP_418306.1 | -
glutamine synthetase, putative | NH3 + ATP + Undecaprenyl-diphospho-N-acetylmuramoyl-(N-acetylglucosamine)-L-alanyl-D-glutamyl-L-lysyl-D-alanyl-D-alanine -> Phosphate + H+ + ADP + Undecaprenyl-diphospho-N-acetylmuramoyl-(N-acetylglucosamine)-L-alanyl-D-glutaminyl-L-lysyl-D-alanyl-D-alanine | cytosol | 6.3.1.2 | NP_418306.1 | -
glutamine synthetase, putative | NH3 + ATP + Undecaprenyl-diphospho-N-acetylmuramoyl--N-acetylglucosamine-L-ala-D-glu-meso-2-6-diaminopimeloyl-D-ala-D-ala -> Phosphate + H+ + ADP + Undecaprenyl-diphospho-N-acetylmuramoyl-(N-acetylglucosamine)-L-alanyl-D-glutaminyl-meso-2,6-diaminopimeloyl-D-alanyl-D-alanine | cytosol | 6.3.1.2 | NP_418306.1 | -